One subsystem of 2702.96 (emmamglass/bacterialvaginosis_interactions), a genome-scale metabolic model of Gardnerella vaginalis: 20 reactions and 20 genes.
The model file names no subsystems; reactions are grouped by the subsystem or pathway that their identifiers have in BiGG, VMH, KEGG or MetaCyc, so a group may be only a fragment of its pathway.
Gene identifiers with a prefix, such as mfc:BRM9_1357, appear to be sequence matches in KEGG and can belong to other species.

reaction | equation | compartment | EC | gene rule | PMID
Homoserine O-Succinyltransferase | L-Homoserine + Succinyl-CoA => O-Succinyl-L-homoserine + CoA | cytosol | 2.3.1.46 | mfc:BRM9_1357 or bgx:ESN35_01705 | -
Acetyl-CoA:L-homoserine O-acetyltransferase | Acetyl-CoA + L-Homoserine => O-Acetyl-L-homoserine + CoA | cytosol | 2.3.1.31 | mfc:BRM9_1357 or bgx:ESN35_01705 | -
O-Acetyl-L-Homoserine:Hydrogen Sulfide S-(3-Amino-3-Carboxypropyl)Transferase | H2S + O-Acetyl-L-homoserine => Acetate + Homocysteine | cytosol | 2.5.1.49, 4.2.99.10 | bbp:BBPR_1213 | -
ADENOSYLHOMOCYSTEINASE-RXN | S-Adenosyl-homocysteine + H2O <=> Homocysteine + Adenosine | cytosol | 3.3.1.1 | bka:AH68_02010 | -
5-Methyltetrahydropteroyltriglutamate---Homocysteine S-Methyltransferase | 5-Methyltetrahydropteroyltri-L-glutamate + Homocysteine => Tetrahydropteroyltri-L-glutamate + L-Methionine | cytosol | 2.1.1.14 | bang:BBAG_0712 or ard:AXF14_09265 | -
2-keto-4-methylthiobutyrate transamination | 4-methylthio 2-oxobutyrate + L-Glutamate <=> L-Methionine + 2-Oxoglutarate | cytosol | 2.6.1.5, 2.6.1.57 | mdv:C5Q96_00430 | -
L-Cysteate:2-oxoglutarate aminotransferase | L-Cysteate + 2-Oxoglutarate <=> 3-Sulfopyruvate + L-Glutamate | cytosol | 2.6.1.1 | bgx:ESN35_09405 | -
3-Sulfino-L-Alanine:2-Oxoglutarate Aminotransferase | 3-Sulfinoalanine + 2-Oxoglutarate <=> 3-Sulfinopyruvate + L-Glutamate | cytosol | 2.6.1.1 | bgx:ESN35_09405 | -
CGT | Mercaptopyruvate + L-Glutamate <=> L-Cysteine + 2-Oxoglutarate | cytosol | 2.6.1.1, 2.6.1.3 | bgx:ESN35_09405 | -
L-Cysteine Hydrogen-Sulfide-Lyase (Deaminating; Pyruvate-Forming) | H2O + L-Cysteine => H2S + NH3 + Pyruvate + H+ | cytosol | 4.1.99.1, 4.4.1.1, 4.4.1.28 | caer:CSV91_00195 or badl:BADO_0519 | -
L-Cystine L-Cysteine-Lyase (Deaminating) | L-Cystine + H2O <=> Thiocysteine + NH3 + Pyruvate | cytosol | 4.4.1.1, 4.4.1.8 | caer:CSV91_00195 or badl:BADO_0519 | -
Methionine Adenosyltransferase | H2O + ATP + L-Methionine => Phosphate + PPi + S-Adenosyl-L-methionine + H+ | cytosol | 2.5.1.6 | btp:D805_1161 | -
DNA (cytosine-5-)-methyltransferase | S-Adenosyl-L-methionine + DNA cytosine <=> DNA 5-methylcytosine + S-Adenosyl-homocysteine + H+ | cytosol | 2.1.1.37 | mho:MHO_0360 or ank:AnaeK_3948 or cbac:JI75_05965 | -
S-Adenosyl-L-homocysteine homocysteinylribohydrolase | H2O + S-Adenosyl-homocysteine <=> S-Ribosylhomocysteine + Adenine | cytosol | 3.2.2.9 | btp:D805_1494 or bka:AH68_01980 or bfm:BP422_16595 | -
5'-methylthioadenosine nucleosidase | 5-Methylthioadenosine + H2O <=> 5-Methylthio-D-ribose + Adenine | cytosol | 3.2.2.16, 3.2.2.9 | btp:D805_1494 or bka:AH68_01980 or bfm:BP422_16595 | -
S-(5-deoxy-D-ribos-5-yl)-L-homocysteine homocysteine-lyase[(4S)-4,5-dihydroxypentan-2,3-dione-forming] | S-Ribosylhomocysteine => N-(3-Oxododecanoyl)homoserine lactone + Homocysteine | cytosol | 4.4.1.21 | badl:BADO_0505 | -
5-Methyltetrahydrofolate:L-homocysteine S-methyltransferase | Homocysteine + 5-Methyltetrahydrofolate <=> L-Methionine + Tetrahydrofolate | cytosol | 2.1.1.13 | daa:AKL17_2636 | -
Beta-cystathionase | (2R)-2-azaniumyl-4-{[(2R)-2-azaniumyl-2-carboxylatoethyl]sulfanyl}butanoate + H2O => NH3 + Pyruvate + Homocysteine | cytosol | 4.4.1.8 | caer:CSV91_00195 or badl:BADO_0519 | -
3-Mercaptolactate:NAD+ oxidoreductase | 3-Mercaptolactate + NAD <=> NADH + H+ + Mercaptopyruvate | cytosol | 1.1.1.27 | bpsp:AH67_06555 | -
Acetyl-Coa:L-Serine O-Acetyltransferase | Acetyl-CoA + L-Serine <=> O-Acetyl-L-serine + CoA | cytosol | 2.3.1.30 | - | -

Genes: bka:AH68_02010, mdv:C5Q96_00430, bang:BBAG_0712, ard:AXF14_09265, mfc:BRM9_1357, bgx:ESN35_01705, bgx:ESN35_09405, caer:CSV91_00195, badl:BADO_0519, bbp:BBPR_1213, mho:MHO_0360, ank:AnaeK_3948, cbac:JI75_05965, btp:D805_1494, bka:AH68_01980, bfm:BP422_16595, badl:BADO_0505, bpsp:AH67_06555, btp:D805_1161, daa:AKL17_2636

Subsystem: Cysteine and methionine metabolism